Model Exported from COBRA Toolbox (emilpaulitz/PCM): Sulfur metabolism
Organism: an organism or community that the file does not name
4 reactions and 6 genes.

1. O3-acetyl-L-serine:hydrogen-sulfide 2-amino-2-carboxyethyltransferase;, EC 2.5.1.47
   Hydrosulfide + O-Acetyl-L-serine -> Acetate + Cysteine  (chloroplast)
   Genes: LOC117857348 or LOC117857935 or lcl_NC_048267.1_prot_XP_034596753.1_720

2. adenylylsulfate sulfohydrolase, EC 3.6.2.1
   H2O, water + Adenosine 5-phosphosulfate -> Adenosine 5-monophosphate + Sulfate + 2 H+, proton  (chloroplast)
   Genes: lcl_NC_048271.1_prot_XP_034574068.1_4747
   Note: Imported from aragem model, gpr from Uniprot

3. ATP:adenylylsulfate 3'-phosphotransferase, EC 2.7.1.25
   Adenosine 5-triphosphate + 3 H+, proton + Adenosine 5-phosphosulfate -> Adenosine 5-diphosphate + 3'-Phosphoadenylyl sulfate  (chloroplast)
   Genes: LOC117835904 or LOC117866352
   Note: Imported from aragem model, gpr from Uniprot

4. succinyl-CoA:L-homoserine O-succinyltransferase, EC 2.3.1.46
   Homoserine + Succinyl-CoA <-> CoA + 4 H+, proton + O-Succinyl-L-homoserine  (chloroplast)
   Genes: unknown gene

Genes: LOC117857348, LOC117857935, lcl_NC_048267.1_prot_XP_034596753.1_720, LOC117835904, LOC117866352, lcl_NC_048271.1_prot_XP_034574068.1_4747